autoinducer AI-2 biosynthesis I in Limosilactobacillus reuteri
Subsystem of I49 (AGStecher/OMM12-Resource), a genome-scale metabolic model of Limosilactobacillus reuteri. It holds 6 reactions and 2 genes.

1. S-Adenosyl-L-homocysteine homocysteinylribohydrolase (rxn00143_c0), EC 3.2.2.9
   H2O + S-Adenosyl-homocysteine <=> Adenine + S-Ribosylhomocysteine  (cytosol)
   Genes: QQR14993_1

2. Methylthioadenosine methylthioribohydrolase (rxn01021_c0), EC 3.2.2.9, 3.2.2.16
   H2O + 5-Methylthioadenosine <=> Adenine + 5-Methylthio-D-ribose  (cytosol)
   Genes: QQR14993_1

3. 5'-deoxyadenosine nuclosidase (rxn08013_c0), EC 3.2.2.9
   H2O + 5'-Deoxyadenosine <=> Adenine + 5'-deoxyribose  (cytosol)
   Genes: QQR14993_1

4. 5'-deoxyadenosine nuclosidase (rxn13649_c0), EC 3.2.2.9
   H2O + 5'-Deoxyadenosine <=> Adenine + 5-Deoxy-D-ribose  (cytosol)
   Genes: QQR14993_1

5. S-(5-deoxy-D-ribos-5-yl)-L-homocysteine homocysteine-lyase (rxn00955_c0), EC 4.4.1.21, 3.13.1.2
   H2O + S-Ribosylhomocysteine <=> Homocysteine + D-Ribose  (cytosol)
   Genes: QQR14143_1

6. S-ribosylhomocysteine lyase (rxn05958_c0), EC 4.4.1.21, 3.13.1.2
   S-Ribosylhomocysteine <=> Homocysteine + 4-5-dihydroxy-2-3-pentanedione  (cytosol)
   Genes: QQR14143_1